SRR9274822.asm1 (Gibbons-Lab/2021_microbiome_course_data): Fructose and mannose metabolism
Organism: an organism or community that the file does not name
7 reactions and 8 genes.
The model file names no subsystems; reactions are grouped by the subsystem or pathway that their identifiers have in BiGG, VMH, KEGG or MetaCyc, so a group may be only a fragment of its pathway.

1. A6PAG
   ATP + D-Galactose => ADP + D-Galactose 6-phosphate + H+  (cytosol)
   Genes: k141_62_167

2. A6PAG2
   ATP + Beta D-Galactose => ADP + D-Galactose 6-phosphate + H+  (cytosol)
   Genes: k141_62_167

3. ABFPT2
   ATP + Beta-D-fructose => ADP + D-Fructose 6-phosphate + H+  (cytosol)

4. D Fructose 1 phosphate D glyceraldehyde 3 phosphate lyase, EC 4.1.2.13
   D-Fructose 1-phosphate <=> Dihydroxyacetone phosphate + D-Glyceraldehyde  (cytosol)
   Genes: k141_38_75

5. Mannose 1 phosphate guanylyltransferase, EC 2.7.7.13
   GTP + H+ + D-Mannose 1-phosphate => GDP-D-mannose + Diphosphate  (cytosol)
   Genes: k141_30_74 or k141_44_65 or k141_59_30

6. L-rhamnose transport via proton symport
   H+ [extracellular space] + L-Rhamnose [extracellular space] => H+ [cytosol] + L-Rhamnose [cytosol]
   Genes: k141_61_41

7. D sorbitol dehydrogenase  D fructose producing, EC 1.1.1.14, 1.1.1.15
   NAD+ + D-Sorbitol => D-Fructose + H+ + NADH  (cytosol)
   Genes: k141_62_51 or k141_62_55